AGORA2 Varibaculum cambriense DSM 15806: Inositol phosphate metabolism
Organism: Varibaculum cambriense DSM 15806
10 reactions and 12 genes.

1. Myo-Inositol 1-Phosphatase, EC 3.1.3.25
   H2O + 1D-myo-inositol 1-phosphate(2-) → myo-inositol + phosphate  (cytosol)
   Genes: g.207318.CDS.36 or g.207318.CDS.1276

2. inositol 2 dehydrogenase, EC 1.1.1.18
   myo-inositol + NAD+ → 2-Inosose + H+ + NADH  (cytosol)
   Genes: g.207318.CDS.234 or g.207318.CDS.695 or g.207318.CDS.1141 or g.207318.CDS.1522

3. 2-Inosose dehydratase, EC 4.2.1.44
   2-Inosose → D-2,3-Diketo 4-deoxy-epi-inositol + H2O  (cytosol)
   Genes: g.207318.CDS.1078 or g.207318.CDS.467

4. D-2,3-Diketo 4-deoxy-epi-inositol dehydratase, EC 3.7.1
   D-2,3-Diketo 4-deoxy-epi-inositol + H2O → 2-deoxy-5-keto-D-gluconic acid + H+  (cytosol)
   Genes: g.207318.CDS.643

5. 5-deoxy-glucuronate isomerase (EC 5.3.1.-), EC 5.3.1.30
   5-Deoxy glucuronic acid ⇌ 2-deoxy-5-keto-D-gluconic acid  (cytosol)
   Genes: g.207318.CDS.156

6. 2-Deoxy-5-Keto-D-gluconate kinase, EC 2.7.1.92
   ATP + 2-deoxy-5-keto-D-gluconic acid → ADP + 6-phosphonato-5-dehydro-2-deoxy-D-gluconate(3-) + H+  (cytosol)
   Genes: g.207318.CDS.156 and g.207318.CDS.117

7. 2-Deoxy-5-keto-D-gluconate 6-phosphate aldolase, EC 4.1.2.29
   6-phosphonato-5-dehydro-2-deoxy-D-gluconate(3-) → Dihydroxyacetone phosphate + 3-oxopropanoate  (cytosol)
   Genes: g.207318.CDS.289

8. D-2,3-Dikety 4-deoxy-epi-inisitol dehydratase, EC 3.7.1.22
   D-2,3-Diketo 4-deoxy-epi-inositol + H2O → 5-Deoxy glucuronic acid + H+  (cytosol)
   Genes: g.207318.CDS.643

9. Myo-Inositol 3-Phosphatase, EC 3.1.3.25
   H2O + 1D-myo-inositol 3-phosphate(2-) → myo-inositol + phosphate  (cytosol)
   Genes: g.207318.CDS.1276 or g.207318.CDS.36

10. Myo-Inositol 4-Phosphatase, EC 3.1.3.25
   H2O + 1D-myo-inositol 4-phosphate(2-) → myo-inositol + phosphate  (cytosol)
   Genes: g.207318.CDS.36 or g.207318.CDS.1276